Galactose metabolism in Enterococcus faecalis Merz96
Subsystem of AGORA2 Enterococcus faecalis Merz96, a genome-scale metabolic model of Enterococcus faecalis Merz96, version 2.01. It holds 12 reactions and 20 genes.

1. 2-dehydro-3-deoxy-6-phosphogalactonate aldolase (DDPGALA), EC 4.1.2.21
   2-Dehydro-3-deoxy-D-galactonate 6-phosphate <=> Glyceraldehyde 3-phosphate + Pyruvate  (cytosol)
   Genes: WP_002354733.1 or EFGG_RS11780

2. Tagatose-bisphosphate aldolase (TGBPA), EC 4.1.2.40
   D-Tagatose 1,6-biphosphate <=> Dihydroxyacetone phosphate + Glyceraldehyde 3-phosphate  (cytosol)
   Genes: EFGG_RS17230 or EFGG_RS08075

3. galactose-6-phosphate isomerase (GAL6PI), EC 5.3.1.26
   6-Phospho-D-galactose <=> D-Tagatose 6-phosphate  (cytosol)
   Genes: EFGG_RS17095 or EFGG_RS17100

4. galactonate dehydratase (GALCTND), EC 4.2.1.6
   D-Galactonate => 2-Dehydro-3-deoxy-D-galactonate + H2O  (cytosol)
   Genes: WP_002331205.1 or WP_002331205.1

5. 3-Ketolactose galactohydrolase (KLGH)
   3-Ketolactose + H2O <=> 3-Keto-beta-D-galactose + beta D-glucose  (cytosol)
   Genes: EFGG_RS17240 or WP_033591381.1

6. b-galactosidase (LACZ), EC 3.2.1.23
   H2O + Lactose => D-Galactose + D-glucose  (cytosol)
   Genes: (EFGG_RS17240 or WP_033591381.1) or (EFGG_RS17240 or WP_033591381.1)

7. Galactokinase (GALK), EC 2.7.1.6
   ATP + D-Galactose => ADP + D-galactopyranose 1-phosphate + H+  (cytosol)
   Genes: EFGG_RS20450 or WP_002386588.1

8. Galactose-1-Phosphate Uridylyltransferase (GALT), EC 2.7.7.10, 2.7.7.64
   D-galactopyranose 1-phosphate + H+ + UTP <=> Diphosphate + UDP-D-galactose(2-)  (cytosol)
   Genes: WP_002368789.1 or WP_002390036.1 or EFGG_RS20445 or EFGG_RS13640

9. UDPglucose 4-Epimerase (UDPG4E), EC 5.1.3.2
   UDPglucose <=> UDP-D-galactose(2-)  (cytosol)
   Genes: EFGG_RS16105 or EFGG_RS07805

10. UDPglucose-Hexose-1-Phosphate Uridylyltransferase (UGLT), EC 2.7.7.12
   D-galactopyranose 1-phosphate + UDPglucose <=> D-Glucose 1-phosphate + UDP-D-galactose(2-)  (cytosol)

11. UTP-Glucose-1-Phosphate Uridylyltransferase (GALU), EC 2.7.7.9
   D-Glucose 1-phosphate + H+ + UTP <=> Diphosphate + UDPglucose  (cytosol)
   Genes: EFGG_RS17515 or WP_002357314.1

12. 1,4-Lactone hydroxyacylhydrolase (LHAH)
   1,4-Lactone + H2O <=> 4-Hydroxyacid + H+  (cytosol)
   Genes: WP_002368547.1